AGORA2 Clostridioides difficile QCD 37x79: Pyrimidine synthesis
Organism: Clostridioides difficile QCD 37x79
9 reactions and 16 genes.

- 2 ATP + L-glutamine + Water + Bicarbonate -> 2 ADP + Carbamoyl phosphate + L-glutamate + 2 proton + hydrogenphosphate in the cytosol. Carbamoyl-Phosphate Synthase (Glutamine-Hydrolysing) (EC 6.3.5.5), encoded by 479834.4.3165_1.peg or 479834.4.3166_4.peg or 479834.4.3310_1.peg or 479834.4.3311_4.peg. Rhea 18636; KEGG R00575; MetaNetX MNXR96485.
- L-aspartate + Carbamoyl phosphate -> N-Carbamoyl-L-aspartate + proton + hydrogenphosphate in the cytosol. aspartate carbamoyltransferase (EC 2.1.3.2), encoded by 479834.4.3245_5.peg. Rhea 20016; KEGG R01397; MetaNetX MNXR96080.
- (S)-dihydroorotate + Water <-> N-Carbamoyl-L-aspartate + proton in the cytosol. Dihydroorotase (EC 3.5.2.3), encoded by 479834.4.920_6.peg. Rhea 24299; KEGG R01993; MetaNetX MNXR97428.
- Orotate + 5-Phospho-alpha-D-ribose 1-diphosphate -> Orotidine 5-phosphate + Diphosphate in the cytosol. Orotidine-5-phosphate pyrophosphate phosphoribosyltransferase (EC 2.4.2.10), encoded by 479834.4.3248_13.peg. MetaNetX MNXR69599.
- proton + Orotidine 5-phosphate -> Carbon dioxide + UMP in the cytosol. Orotidine-5-Phosphate Decarboxylase (EC 4.1.1.23), encoded by 479834.4.3312_14.peg. Rhea 11599; KEGG R00965; MetaNetX MNXR102190.
- ATP + Uridine -> ADP + proton + UMP in the cytosol. Uridine Kinase (ATP:Uridine) (EC 2.7.1.213, 2.7.1.48), encoded by AEC_RS0204330. KEGG R00964; MetaNetX MNXR105162.
- GTP + Uridine -> GDP + proton + UMP in the cytosol. uridine kinase (GTP:Uridine) (EC 2.7.1.48), encoded by AEC_RS0204330. KEGG R00968; MetaNetX MNXR105163.
- ITP(3-) + Uridine -> proton + IDP(3-) + UMP in the cytosol. uridine kinase (ITP:Uridine) (EC 2.7.1.48), encoded by AEC_RS0204330. KEGG R00970; MetaNetX MNXR105164.
- alpha-D-Ribose 5-phosphate + uracil <-> Water + Pseudouridine 5-phosphate in the cytosol. yUMP synthetase (EC 4.2.1.70), encoded by ((AEC_RS0210700 or AEC_RS0202265) and AEC_RS0207860) or unknown genes and (AEC_RS0211820 or WP_009890007.1) and unknown gene and AEC_RS0214590 and AEC_RS02000000220740). MetaNetX MNXR70083.

Genes: 479834.4.3245_5.peg, 479834.4.3165_1.peg, 479834.4.3166_4.peg, 479834.4.3310_1.peg, 479834.4.3311_4.peg, 479834.4.920_6.peg, 479834.4.3312_14.peg, 479834.4.3248_13.peg, AEC_RS0204330, AEC_RS0210700, AEC_RS0202265, AEC_RS0207860, AEC_RS0211820, WP_009890007.1, AEC_RS0214590, AEC_RS02000000220740